De Novo Triacylglycerol Biosynthesis TG(14:1(9Z)/16:0/18:2(9Z,12Z)) (SMP0073147, PW074163)

Organism: Bos taurus
Category: Metabolic

Description
A triglyceride (TG, triacylglycerol, TAG, or triacylglyceride) is an ester derived from glycerol and three fatty acids. Triglycerides are the main constituents of body fat in humans and other animals, as well as vegetable fat. They are also present in the blood to enable the bidirectional transference of adipose fat and blood glucose from the liver, and are a major component of human skin oils (Wikipedia). De novo biosynthesis of triglycerides is also known as the phosphatidic acid pathway, and it is mainly associated with the liver and adipose tissue. All membrane-localized enzymes are coloured dark green in the image. First, dihydroxyacetone phosphate (or glycerone phosphate) from glycolysis is used by the cytosolic enzyme glycerol-3-phosphate dehydrogenase [NAD(+)] to synthesize sn-glycerol 3-phosphate. Second, the mitochondrial outer membrane enzyme glycerol-3-phosphate acyltransferase esterifies an acyl-group to the sn-1 position of sn-glycerol 3-phosphate to form 1-acyl-sn-glycerol 3-phosphate (lysophosphatidic acid or LPA). The next three steps are localized to the endoplasmic reticulum membrane. The enzyme 1-acyl-sn-glycerol-3-phosphate acyltransferase converts LPA into phosphatidic acid (1,2-diacyl-sn-glycerol 3-phosphate) by esterifying an acyl-group to the sn-2 position of the glycerol backbone. Next, magnesium-dependent phosphatidate phosphatase catalyzes the conversion of phosphatidic acid into diacylglycerol. Last, the enzyme diacylglycerol O-acyltransferase synthesizes triacylglycerol from diacylglycerol and a fatty acyl-CoA.

Reactions and transport
1. NADH + Dihydroxyacetone phosphate + Hydrogen Ion => NAD + Glycerol 3-phosphate; catalysed by Glycerol-3-phosphate dehydrogenase [NAD(+)], cytoplasmic (GPD1)
2. Myristoleoyl-CoA + Glycerol 3-phosphate => Coenzyme A + LPA(14:1(9Z)/0:0); catalysed by Dihydroxyacetone phosphate acyltransferase (GNPAT)
3. Transport: LPA(14:1(9Z)/0:0) [Mitochondrial Outer Membrane] => LPA(14:1(9Z)/0:0) [Endoplasmic Reticulum Membrane]
4. Palmityl-CoA + LPA(14:1(9Z)/0:0) => Coenzyme A + PA(14:1(9Z)/16:0); catalysed by 1-acyl-sn-glycerol-3-phosphate acyltransferase alpha (AGPAT1)
5. Water + PA(14:1(9Z)/16:0) => Phosphate + DG(14:1(9Z)/16:0/0:0); catalysed by Lipin 1 (LPIN1)
6. Linoleoyl-CoA + DG(14:1(9Z)/16:0/0:0) => Coenzyme A + TG(14:1(9Z)/16:0/18:2(9Z,12Z)); catalysed by Diacylglycerol O-acyltransferase 1 (DGAT1)

Linked pathways
Glycolysis via Dihydroxyacetone phosphate

Proteins
Glycerol-3-phosphate dehydrogenase [NAD(+)], cytoplasmic (GPD1, Q5EA88); Dihydroxyacetone phosphate acyltransferase (GNPAT, A4IF87); Lipin 1 (LPIN1, E1BPE8); Diacylglycerol O-acyltransferase 1 (DGAT1, Q8MK44); 1-acyl-sn-glycerol-3-phosphate acyltransferase alpha (AGPAT1, Q95JH2)

Metabolites
Coenzyme A; DG(14:1(9Z)/16:0/0:0); Dihydroxyacetone phosphate; Glycerol 3-phosphate; Hydrogen Ion; LPA(14:1(9Z)/0:0); Linoleoyl-CoA; Myristoleoyl-CoA; NAD; NADH; PA(14:1(9Z)/16:0); Palmityl-CoA; Phosphate; TG(14:1(9Z)/16:0/18:2(9Z,12Z)); Water